Vitamins and Cofactor Biosynthesis in an organism or community that the file does not name
Subsystem of SRR9205827.asm1 (Gibbons-Lab/2021_microbiome_course_data), a genome-scale metabolic model of an organism or community that the file does not name. It holds 5 reactions and 3 genes.
The model file names no subsystems; reactions are grouped by the subsystem or pathway that their identifiers have in BiGG, VMH, KEGG or MetaCyc, so a group may be only a fragment of its pathway.

1. Hydroxymethylpyrimidine kinase (CTP)
   4-Amino-5-hydroxymethyl-2-methylpyrimidine + CTP => 4-Amino-2-methyl-5-phosphomethylpyrimidine + CDP + H+  (cytosol)
   Genes: k141_35_148

2. Hydroxymethylpyrimidine kinase (UTP)
   4-Amino-5-hydroxymethyl-2-methylpyrimidine + UTP => 4-Amino-2-methyl-5-phosphomethylpyrimidine + H+ + UDP  (cytosol)
   Genes: k141_35_148

3. Hydroxymethylpyrimidine kinase (GTP)
   4-Amino-5-hydroxymethyl-2-methylpyrimidine + GTP => 4-Amino-2-methyl-5-phosphomethylpyrimidine + GDP + H+  (cytosol)
   Genes: k141_35_148

4. 5,10-methylenetetrahydrofolate reductase (FADH2), EC 1.7.99.5
   FADH2 + H+ + 5,10-Methylenetetrahydrofolate => 5-Methyltetrahydrofolate + FAD  (cytosol)
   Genes: k141_137_88

5. Phosphopantothenate-cysteine ligase, EC 6.3.2.5
   D-4'-Phosphopantothenate + CTP + L-Cysteine => N-((R)-4-Phosphopantothenoyl)-L-cysteine + CDP + H+ + Phosphate  (cytosol)
   Genes: k141_40_6